Pentose phosphate pathway in Desulfotomaculum reducens (strain MI-1)
Subsystem of Path2Models BMID000000140929, a genome-scale metabolic model of Desulfotomaculum reducens (strain MI-1). It holds 23 reactions and 29 genes.
The model assigns no subsystems; reactions are grouped by the KEGG pathway of their KEGG reaction, so a group may be only a fragment of its pathway. Arrows are two-way because the pipeline did not curate directions.

1. D-fructose-1,6-bisphosphate D-glyceraldehyde-3-phosphate-lyase (glycerone-phosphate-forming) (MNXR2184_i), EC 4.1.2.13
   D-fructofuranose 1,6-bisphosphate(4-) <=> D-glyceraldehyde 3-phosphate + glycerone phosphate  (intracellular)
   Genes: Dred_3176 or MetaCyc_GHP6_3265_MONOMER

2. 2-deoxy-D-ribose-5-phosphate acetaldehyde-lyase (D-glyceraldehyde-3-phosphate-forming) (MNXR1794_i), EC 4.1.2.4
   D-glyceraldehyde 3-phosphate + acetaldehyde <=> 2-deoxy-D-ribofuranose 5-phosphate(2-)  (intracellular)
   Genes: Dred_1129 or MetaCyc_GHP6_1172_MONOMER

3. R02750 (MNXR34453_i), EC 2.7.1.15
   H(+) + 2-deoxy-D-ribofuranose 5-phosphate(2-) + ADP <=> ATP + Deoxyribose  (intracellular)
   Genes: Dred_2526

4. 2-deoxy-D-ribose 1-phosphate 1,5-phosphomutase (MNXR4396_i), EC 5.4.2.7
   2-deoxy-alpha-D-ribose 1-phosphate(2-) <=> 2-deoxy-D-ribofuranose 5-phosphate(2-)  (intracellular)
   Genes: Dred_1100 or MetaCyc_GHP6_1143_MONOMER

5. Sedoheptulose-7-phosphate:D-glyceraldehyde-3-phosphate glycolaldehyde transferase (MNXR56324_i), EC 2.2.1.1
   sedoheptulose 7-phosphate(2-) + D-glyceraldehyde 3-phosphate <=> D-xylulose 5-phosphate(2-) + D-ribose 5-phosphate  (intracellular)
   Genes: Dred_3074 or Dred_3075

6. ATP:D-ribose-5-phosphate diphosphotransferase (MNXR55861_i), EC 2.7.6.1
   H(+) + AMP + 5-phosphoribosyl diphosphate <=> ATP + D-ribose 5-phosphate  (intracellular)
   Genes: Dred_0100 or MetaCyc_GHP6_113_MONOMER

7. D-Ribose 1,5-phosphomutase (MNXR55844_i), EC 5.4.2.2, 5.4.2.7
   alpha-D-ribose 1-phosphate(2-) <=> D-ribose 5-phosphate  (intracellular)
   Genes: Dred_1100 or Dred_1398 or Dred_3126 or MetaCyc_GHP6_1143_MONOMER

8. ATP:D-ribose 5-phosphotransferase (MNXR57089_i), EC 2.7.1.15
   H(+) + ADP + D-ribose 5-phosphate <=> ATP + beta-D-ribose  (intracellular)
   Genes: Dred_2526

9. D-ribose-5-phosphate aldose-ketose-isomerase (MNXR55894_i), EC 5.3.1.20, 5.3.1.6
   D-ribulose 5-phosphate(2-) <=> D-ribose 5-phosphate  (intracellular)
   Genes: Dred_3163

10. D-Ribulose-5-phosphate 3-epimerase (MNXR4653_i), EC 5.1.3.1
   D-xylulose 5-phosphate(2-) <=> D-ribulose 5-phosphate(2-)  (intracellular)
   Genes: Dred_1716 or MetaCyc_GHP6_1772_MONOMER

11. 6-phospho-D-gluconate:NADP+ 2-oxidoreductase (decarboxylating) (MNXR2793_i), EC 1.1.1.-, 1.1.1.44
   CO(2) + D-ribulose 5-phosphate(2-) + NADPH <=> 6-phosphonatooxy-D-gluconate + NADP(+)  (intracellular)
   Genes: MetaCyc_GHP6_172_MONOMER

12. 6-Phospho-D-glucono-1,5-lactone lactonohydrolase (MNXR4190_i), EC 3.1.1.31
   H2O + 6-O-phosphono-D-glucono-1,5-lactone <=> H(+) + 6-phosphonatooxy-D-gluconate  (intracellular)

13. D-glyceraldehyde 3-phosphate:NADP+ oxidoreductase (MNXR6972_i), EC 1.2.1.9
   H2O + NADP(+) + D-glyceraldehyde 3-phosphate <=> 2 H(+) + 3-phospho-D-glycerate + NADPH  (intracellular)
   Genes: Dred_1830 or Dred_2273

14. D-glucose-6-phosphate:NADP+ 1-oxidoreductase (MNXR2456_i), EC 1.1.1.49
   H(+) + 6-O-phosphono-D-glucono-1,5-lactone + NADPH <=> NADP(+) + beta-D-glucose 6-phosphate(2-)  (intracellular)

15. alpha-D-Glucose 6-phosphate ketol-isomerase (MNXR6501_i), EC 5.1.3.15, 5.3.1.9
   alpha-D-glucose 6-phosphate(2-) <=> beta-D-glucose 6-phosphate(2-)  (intracellular)
   Genes: Dred_2902

16. D-Fructose 6-phosphate:D-glyceraldehyde-3-phosphate glycolaldehyde transferase (MNXR35646_i), EC 2.2.1.1
   D-xylulose 5-phosphate(2-) + D-erythrose 4-phosphate(2-) <=> D-glyceraldehyde 3-phosphate + beta-D-fructofuranose 6-phosphate(2-)  (intracellular)
   Genes: Dred_3074 or Dred_3075

17. sedoheptulose-7-phosphate:D-glyceraldehyde-3-phosphate glyceronetransferase (MNXR35645_i), EC 2.2.1.2
   D-erythrose 4-phosphate(2-) + beta-D-fructofuranose 6-phosphate(2-) <=> sedoheptulose 7-phosphate(2-) + D-glyceraldehyde 3-phosphate  (intracellular)
   Genes: Dred_3175 or MetaCyc_GHP6_3264_MONOMER

18. D-Xylulose 5-phosphate D-glyceraldehyde-3-phosphate-lyase (adding phosphate; acetyl-phosphate-forming) (MNXR5894_i), EC 4.1.2.22, 4.1.2.9
   H2O + acetyl phosphate(2-) + D-glyceraldehyde 3-phosphate <=> D-xylulose 5-phosphate(2-) + phosphate  (intracellular)

19. ATP:D-fructose-6-phosphate 1-phosphotransferase (MNXR39694_i), EC 2.7.1.11
   H(+) + D-fructofuranose 1,6-bisphosphate(4-) + ADP <=> ATP + beta-D-fructofuranose 6-phosphate(2-)  (intracellular)
   Genes: Dred_1798 or Dred_2313 or Dred_1352 or MetaCyc_GHP6_1854_MONOMER or MetaCyc_GHP6_2380_MONOMER

20. D-Fructose-1,6-bisphosphate 1-phosphohydrolase (MNXR39683_i), EC 3.1.3.11
   H2O + D-fructofuranose 1,6-bisphosphate(4-) <=> beta-D-fructofuranose 6-phosphate(2-) + phosphate  (intracellular)
   Genes: Dred_1352 or Dred_1798 or Dred_2313 or MetaCyc_GHP6_1405_MONOMER

21. alpha-D-Glucose 6-phosphate ketol-isomerase (MNXR35757_i), EC 5.3.1.9
   beta-D-fructofuranose 6-phosphate(2-) <=> alpha-D-glucose 6-phosphate(2-)  (intracellular)
   Genes: Dred_2902 or MetaCyc_GHP6_2982_MONOMER

22. ADP:D-fructose-6-phosphate 1-phosphotransferase (MNXR39702_i), EC 2.7.1.146
   H(+) + AMP + D-fructofuranose 1,6-bisphosphate(4-) <=> ADP + beta-D-fructofuranose 6-phosphate(2-)  (intracellular)
   Genes: Dred_1352 or Dred_1798 or Dred_2313

23. glyceraldehyde ferredoxin oxidoreductase (MNXR18225_i), EC 1.2.7.5
   H(+) + reduced ferredoxin + D-glycerate <=> oxidized ferredoxin + H2O + D-glyceraldehyde  (intracellular)
   Genes: Dred_1830 or Dred_2273